Vitamin B12 metabolism in Escherichia coli 541 15
Subsystem of AGORA2 Escherichia coli 541 15, a genome-scale metabolic model of Escherichia coli 541 15, version 2.01. It holds 21 reactions and 15 genes.

1. adenosylcobinamide amidohydrolase (ADCOBASr), EC 3.5.1.90
   adenosyl-cobyric acid + 1-Aminopropan-2-ol <-> Adenosyl cobinamide + H2O  (cytosol)
   Genes: WP_024174545.1

2. Adenosyl cobinamide kinase (ADOCBIK), EC 2.7.1.156
   Adenosyl cobinamide + ATP -> Adenosyl cobinamide phosphate + ADP + H+  (cytosol)
   Genes: EC54115_RS19075 or (EC54115_RS21080 or WP_000951788.1 or WP_000156561.1)

3. Adenosyl cobinamide phosphate guanyltransferase (ACBIPGT), EC 2.7.1.156
   Adenosyl cobinamide phosphate + GTP + H+ -> Adenosine-GDP-cobinamide + Diphosphate  (cytosol)
   Genes: 752785.3.1065_35.peg

4. Adenosylcobalamin 5-phosphate synthase (ADOCBLS), EC 3.1.3.73
   Adenosine-GDP-cobinamide + N1-(alpha-D-ribosyl)-5,6-dimethylbenzimidazole -> Adenosylcobalamin + GMP + H+  (cytosol)
   Genes: 752785.3.1066_37.peg

5. cob(I)alamin adenosyltransferase (CBLAT), EC 2.5.1.17
   ATP + Cob(I)alamin + H+ <-> Adenosylcobalamin + triphosphate(5-)  (cytosol)

6. Cobinamide adenyltransferase (CBIAT), EC 2.5.1.17
   ATP + Cobinamide + H+ <-> Adenosyl cobinamide + triphosphate(5-)  (cytosol)
   Genes: EC54115_RS07875

7. Adenosyl cobinamide kinase (GTP) (ADOCBIK2), EC 2.7.1.156
   Adenosyl cobinamide + GTP -> Adenosyl cobinamide phosphate + GDP + H+  (cytosol)
   Genes: EC54115_RS19075 or (WP_000156561.1 or EC54115_RS21080 or WP_000951788.1)

8. adenosylcobinamide-phosphate synthase (ADCPS1), EC 6.3.1.10
   adenosyl-cobyric acid + 1-Aminopropan-2-ol + ATP -> Adenosyl cobinamide + ADP + H+ + phosphate  (cytosol)
   Genes: 752785.3.3957.peg

9. adenosylcobinamide-phosphate synthase (ADCPS2), EC 6.3.1.10
   adenosyl-cobyric acid + D-1-Aminopropan-2-ol O-phosphate + ATP -> Adenosyl cobinamide phosphate + ADP + H+ + phosphate  (cytosol)
   Genes: 752785.3.3957.peg

10. precorrin-4 C11-methyltransferase (CPC4MT), EC 2.1.1.133
   S-Adenosyl-L-methionine + cobalt-precorrin 4 -> S-Adenosyl-L-homocysteine + cobalt-precorrin 5 + H+  (cytosol)

11. S adenosyl L methionine precorrin 1 C methyltransferase (P1CM)
   S-Adenosyl-L-methionine + Precorrin 1 <-> S-Adenosyl-L-homocysteine + dihydrosirohydrochlorin  (cytosol)
   Genes: EC54115_RS23585

12. S adenosyl L methionine uroporphyrinogen III C methyltransferase (UPP3MT3)
   S-Adenosyl-L-methionine + Uroporphyrinogen III <-> S-Adenosyl-L-homocysteine + H+ + Precorrin 1  (cytosol)
   Genes: EC54115_RS23585

13. sirohydrochlorin dehydrogenase (NAD) (SHCHD2), EC 1.3.1.76, 2.1.1.107
   dihydrosirohydrochlorin + NAD+ -> H+ + NADH + sirohydrochlorin  (cytosol)
   Genes: 752785.3.106_1.peg or 752785.3.106_1.peg

14. sirohydrochlorin ferrochelatase (SHCHF), EC 2.1.1.107, 1.3.1.76, 4.99.1.4
   Fe2+ + sirohydrochlorin -> 3 H+ + Siroheme  (cytosol)
   Genes: EC54115_RS23585

15. precorrin-5 C1-methyltransferase (CPC5MT), EC 2.1.1.-
   S-Adenosyl-L-methionine + cobalt-precorrin 5 + H2O -> Acetaldehyde + S-Adenosyl-L-homocysteine + cobalt-precorrin 6 + H+  (cytosol)

16. Oxygen Independent coproporphyrinogen-III oxidase (CPPPGO2), EC 1.3.99.22
   2 S-Adenosyl-L-methionine + Coproporphyrinogen III -> 2 CO2 + 2 5-Deoxyadenosine + 2 L-methionine + Protoporphyrinogen IX  (cytosol)
   Genes: EC54115_RS01495

17. protoporphyrinogen oxidase (anaerobic) (PPPGO3), EC 1.3.3.4
   3 Fumarate + Protoporphyrinogen IX -> Protoporphyrin + 3 Succinate  (cytosol)
   Genes: EC54115_RS00095

18. cob(II)yrinic acid a,c-diamide reductase (CYRDAR), EC 1.16.8.1
   2 Cob(II)yrinate a,c diamide + NADH -> 2 Cob(I)yrinate a,c diamide + H+ + NAD+  (cytosol)

19. cob(I)yrinic acid a,c-diamide adenosyltransferase (CYRDAAT), EC 2.5.1.17
   ATP + Cob(I)yrinate a,c diamide + H+ -> Adenosyl cobyrinate diamide + triphosphate(5-)  (cytosol)
   Genes: 752785.3.3320_29.peg

20. L threonine kinase (LTHRK), EC 2.7.1.177
   ATP + L-threonine -> ADP + H+ + L-Threonine O-3-phosphate  (cytosol)

21. alpha-ribazole 5-phosphate phosphatase (RZ5PP), EC 3.1.3.-
   N1-(5-Phospho-alpha-D-ribosyl)-5,6-dimethylbenzimidazole + H2O -> phosphate + N1-(alpha-D-ribosyl)-5,6-dimethylbenzimidazole  (cytosol)
   Genes: EC54115_RS09625

Genes: 752785.3.1065_35.peg, WP_024174545.1, 752785.3.3957.peg, EC54115_RS19075, EC54115_RS21080, WP_000951788.1, WP_000156561.1, 752785.3.1066_37.peg, EC54115_RS07875, EC54115_RS01495, 752785.3.3320_29.peg, EC54115_RS23585, EC54115_RS00095, EC54115_RS09625, 752785.3.106_1.peg